# Cardiolipin Biosynthesis CL(14:0/18:0/24:0/a-25:0) (SMP0200790)

Organism: Homo sapiens
Category: Metabolite Pathway / Metabolic

## Description
Cardiolipin (CL) is an important component of the inner mitochondrial membrane where it constitutes about 20% of the total lipid composition. It is essential for the optimal function of numerous enzymes that are involved in mitochondrial energy metabolism (Wikipedia). Cardiolipin biosynthesis occurs mainly in the mitochondria, but there also exists an alternative synthesis route for CDP-diacylglycerol that takes place in the endoplasmic reticulum. This second route may supplement this pathway. All membrane-localized enzymes are coloured dark green in the image. First, dihydroxyacetone phosphate (or glycerone phosphate) from glycolysis is used by the cytosolic enzyme glycerol-3-phosphate dehydrogenase [NAD(+)] to synthesize sn-glycerol 3-phosphate. Second, the mitochondrial outer membrane enzyme glycerol-3-phosphate acyltransferase esterifies an acyl-group to the sn-1 position of sn-glycerol 3-phosphate to form 1-acyl-sn-glycerol 3-phosphate (lysophosphatidic acid or LPA). Third, the enzyme 1-acyl-sn-glycerol-3-phosphate acyltransferase converts LPA into phosphatidic acid (PA or 1,2-diacyl-sn-glycerol 3-phosphate) by esterifying an acyl-group to the sn-2 position of the glycerol backbone. PA is then transferred to the inner mitochondrial membrane to continue cardiolipin synthesis. Fourth, magnesium-dependent phosphatidate cytidylyltransferase catalyzes the conversion of PA into CDP-diacylglycerol. Fifth, CDP-diacylglycerol--glycerol-3-phosphate 3-phosphatidyltransferase synthesizes phosphatidylglycerophosphate (PGP). Sixth, phosphatidylglycerophosphatase and protein-tyrosine phosphatase dephosphorylates PGP to form phosphatidylglycerol (PG). Last, cardiolipin synthase catalyzes the synthesis of cardiolipin by transferring a phosphatidyl group from a second CDP-diacylglycerol to PG. It requires a divalent metal cation cofactor.

## References
PMID 16678169, PMID 21173190, PMID 22409430, PMID 18238778, PMID 16460752, PMID 24549054, PMID 7772607, PMID 14702039, PMID 17974005